Reactions with no subsystem in Actinobacillus succinogenes (strain ATCC 55618 / 130Z) (part 3 of 4)
Subsystem of Path2Models BMID000000140364, a genome-scale metabolic model of Actinobacillus succinogenes (strain ATCC 55618 / 130Z). It holds 626 reactions and 368 genes.

304. MNXR37177_i, EC 1.1.5.4
   a quinone + (S)-malate <-> a quinol + oxaloacetate  (intracellular)
   Genes: MetaCyc_GHDX_1682_MONOMER

305. MNXR52452_i, EC 1.1.5.4
   a menaquinol + oxaloacetate <-> a menaquinone + (S)-malate  (intracellular)

306. MNXR52112_i, EC 1.3.5.4
   succinate(2-) + a menaquinone <-> a menaquinol + fumarate(2-)  (intracellular)
   Genes: MetaCyc_GHDX_1892_MONOMER

307. MNXR52433_i, EC 1.7.2.3
   H2O + trimethylamine + a menaquinone <-> H(+) + a menaquinol + trimethylamine N-oxide  (intracellular)
   Genes: MetaCyc_GHDX_1994_MONOMER or MetaCyc_GHDX_1996_MONOMER

308. MNXR63934_i, EC 1.3.5.3
   protoporphyrinogen(2-) + 3 a menaquinone <-> 3 a menaquinol + Protoporphyrin  (intracellular)
   Genes: MetaCyc_GHDX_531_MONOMER

309. MNXR63898_i, EC 1.12.99.6
   2 H(+) + H2 + a menaquinone <-> 2 H(+) + a menaquinol  (intracellular)
   Genes: MetaCyc_GHDX_1346_MONOMER or MetaCyc_GHDX_1347_MONOMER or MetaCyc_GHDX_1344_MONOMER

310. MNXR52032_i, EC 1.8.5.3
   H2O + dimethyl sulfide + a menaquinone <-> a menaquinol + dimethyl sulfoxide  (intracellular)
   Genes: MetaCyc_GHDX_1592_MONOMER

311. MNXR64189_i, EC 1.3.5.1
   succinate(2-) + L-glutamine residue <-> an ubiquinol + fumarate(2-)  (intracellular)
   Genes: MetaCyc_GHDX_1890_MONOMER

312. MNXR62587_i, EC 1.10.3.10, 1.10.3.11
   5 H(+) + 2 H2O + 2 L-glutamine residue <-> 5 H(+) + 2 an ubiquinol + dioxygen  (intracellular)
   Genes: MetaCyc_GHDX_1874_MONOMER

313. MNXR63906_i, EC 1.10.3.-
   4 H(+) + 2 H2O + 2 L-glutamine residue <-> 4 H(+) + 2 an ubiquinol + dioxygen  (intracellular)
   Genes: MetaCyc_GHDX_1874_MONOMER

314. MNXR63948_i, EC 1.3.5.2, 1.3.99.11
   (S)-dihydroorotate + L-glutamine residue <-> an ubiquinol + orotate  (intracellular)
   Genes: MetaCyc_GHDX_1453_MONOMER

315. MNXR63900_i, EC 1.1.5.3
   L-glutamine residue + sn-glycerol 3-phosphate(2-) <-> an ubiquinol + glycerone phosphate  (intracellular)
   Genes: MetaCyc_GHDX_215_MONOMER or MetaCyc_GHDX_217_MONOMER

316. MNXR62271_i, EC 1.1.5.5
   ethanol + L-glutamine residue <-> an ubiquinol + acetaldehyde  (intracellular)
   Genes: MetaCyc_GHDX_171_MONOMER or MetaCyc_GHDX_387_MONOMER or MetaCyc_GHDX_619_MONOMER or MetaCyc_GHDX_1610_MONOMER or MetaCyc_GHDX_2181_MONOMER

317. MNXR63940_i, EC 1.7.99.4
   nitrite + H2O + L-glutamine residue <-> an ubiquinol + nitrate  (intracellular)
   Genes: MetaCyc_GHDX_2117_MONOMER

318. MNXR62394_i, EC 1.2.5.1
   H2O + pyruvate + L-glutamine residue <-> CO(2) + an ubiquinol + acetate  (intracellular)
   Genes: MetaCyc_GHDX_984_MONOMER

319. MNXR20229_i, EC 2.8.3.10
   citrate + a [citrate-lyase] (acetyl form) <-> a [citrate-lyase] (citryl form) + acetate  (intracellular)
   Genes: MetaCyc_GHDX_1259_MONOMER or MetaCyc_GHDX_1260_MONOMER or MetaCyc_GHDX_1261_MONOMER

320. MNXR20228_i, EC 4.1.3.34
   oxaloacetate + a [citrate-lyase] (acetyl form) <-> a [citrate-lyase] (citryl form)  (intracellular)
   Genes: MetaCyc_GHDX_1259_MONOMER or MetaCyc_GHDX_1260_MONOMER

321. MNXR20227_i, EC 3.1.2.16
   6 H2O + a [citrate-lyase] (acetyl form) <-> 6 acetate + a [citrate-lyase] (thiol form)  (intracellular)

322. MNXR19391_i, EC 2.3.1.49
   S-acetylphosphopantotheine(2-) + a [citrate-lyase] (thiol form) <-> D-pantetheine 4'-phosphate + a [citrate-lyase] (acetyl form)  (intracellular)

323. MNXR20224_i, EC 6.2.1.22
   acetate + ATP + a [citrate-lyase] (thiol form) <-> diphosphate(3-) + AMP + a [citrate-lyase] (acetyl form)  (intracellular)
   Genes: MetaCyc_GHDX_323_MONOMER

324. MNXR2010_i, EC 6.2.1.3
   diphosphate(3-) + AMP + oleoyl-CoA(4-) <-> CoA + ATP + oleate  (intracellular)
   Genes: MetaCyc_GHDX_1174_MONOMER

325. MNXR22988_i, EC 6.2.1.3
   diphosphate(3-) + AMP + acyl-CoA <-> CoA + ATP + oleate  (intracellular)
   Genes: MetaCyc_GHDX_1174_MONOMER

326. MNXR22237_i, EC 3.1.1.1
   H2O + an all-trans-retinyl ester <-> oleate + all-trans-retinol  (intracellular)
   Genes: MetaCyc_GHDX_1389_MONOMER or MetaCyc_GHDX_2159_MONOMER or MetaCyc_GHDX_74_MONOMER

327. MNXR2041_i, EC 6.2.1.2, 6.2.1.3
   diphosphate(3-) + AMP + octanoyl-CoA(4-) <-> CoA + ATP + octanoate  (intracellular)
   Genes: MetaCyc_GHDX_1174_MONOMER

328. MNXR55353_i, EC 6.2.1.3
   diphosphate(3-) + (Z)-15-tetracosenoyl-CoA + AMP <-> CoA + ATP + nervonate  (intracellular)
   Genes: MetaCyc_GHDX_1174_MONOMER

329. MNXR3900_i, EC 3.6.1.-
   H2O + dATP <-> H(+) + diphosphate(3-) + dAMP  (intracellular)
   Genes: MetaCyc_GHDX_1881_MONOMER

330. MNXR64141_i, EC 6.2.1.-
   diphosphate(3-) + AMP + a 3-methyl-branched 2,3,4-saturated fatty acyl-CoA <-> CoA + ATP + a 3-methyl-branched 2,3,4-saturated fatty acid  (intracellular)
   Genes: MetaCyc_GHDX_1174_MONOMER

331. MNXR2015_i, EC 6.2.1.3
   diphosphate(3-) + AMP + linoleoyl-CoA(4-) <-> CoA + linoleate + ATP  (intracellular)
   Genes: MetaCyc_GHDX_1174_MONOMER

332. RXN66-483
   a 2-methyl branched 2,3,4-saturated fatty acid: + CoA + ATP <-> a 2-methyl branched 2,3,4-saturated fatty acyl-CoA: + diphosphate(3-) + AMP  (intracellular)
   Genes: MetaCyc_GHDX_1174_MONOMER

333. MNXR62726_i, EC 6.2.1.3
   diphosphate(3-) + AMP + eicosapentaenoyl-CoA <-> CoA + all-cis-5,8,11,14,17-icosapentaenoate + ATP  (intracellular)
   Genes: MetaCyc_GHDX_1174_MONOMER

334. MNXR55347_i, EC 6.2.1.3
   diphosphate(3-) + AMP + α-linolenoyl-CoA <-> CoA + ATP + alpha-linolenate  (intracellular)
   Genes: MetaCyc_GHDX_1174_MONOMER

335. MNXR1994_i, EC 6.2.1.3
   caprate + CoA + ATP <-> diphosphate(3-) + AMP + decanoyl-CoA  (intracellular)
   Genes: MetaCyc_GHDX_1174_MONOMER

336. MNXR1984_i, EC 3.1.2.2, 3.1.2.20
   H2O + decanoyl-CoA <-> H(+) + caprate + CoA  (intracellular)

337. MNXR20176_i, EC 6.3.4.15
   a biotinylated [BCCP monomer] + diphosphate(3-) + AMP <-> a [biotin-carboxyl-carrier protein monomer] + ATP + biotin  (intracellular)
   Genes: MetaCyc_GHDX_932_MONOMER

338. diphosphate phosphohydrolase, EC 3.6.1.1
   H(+) + 2 phosphate <-> diphosphate(3-) + H2O  (intracellular)
   Genes: MetaCyc_GHDX_544_MONOMER

339. MNXR62071_i, EC 2.7.7.19
   ATP + messenger RNA <-> diphosphate(3-) + messenger RNA  (intracellular)
   Genes: MetaCyc_GHDX_1132_MONOMER or MetaCyc_GHDX_1803_MONOMER

340. MNXR24870_i, EC 2.7.7.59
   diphosphate(3-) + a uridylylated PII protein <-> a PII protein + UTP (3-)  (intracellular)
   Genes: MetaCyc_GHDX_1077_MONOMER

341. MNXR24364_i
   H2O + an oxidized flavodoxin + dUTP(3-) <-> UTP (3-) + a reduced flavodoxin  (intracellular)

342. MNXR24365_i
   H2O + dATP + an oxidized flavodoxin <-> ATP + a reduced flavodoxin  (intracellular)

343. MNXR24363_i
   H2O + dCTP(3-) + an oxidized flavodoxin <-> a reduced flavodoxin + CTP(3-)  (intracellular)

344. MNXR24366_i
   H2O + dGTP(3-) + an oxidized flavodoxin <-> a reduced flavodoxin + GTP  (intracellular)

345. MNXR63945_i, EC 3.1.7.2
   H(+) + diphosphate(3-) + GTP <-> H(+) + guanosine 3'-diphosphate 5'-triphosphate + H2O  (intracellular)
   Genes: MetaCyc_GHDX_1069_MONOMER

346. MNXR63860_i, EC 2.7.7.77
   H(+) + MoO2-molybdopterin cofactor + GTP <-> diphosphate(3-) + Mo(VI)-molybdopterin guanine dinucleotide  (intracellular)
   Genes: MetaCyc_GHDX_307_MONOMER

347. MNXR24017_i, EC 2.7.7.73
   diphosphate(3-) + a carboxy-adenylated-[ThiS sulfur-carrier protein] <-> a ThiS sulfur-carrier protein + ATP  (intracellular)

348. MNXR24802_i, EC 2.8.1.10
   2-iminoacetate + 1-deoxy-D-xylulose 5-phosphate(2-) + a thiocarboxy-adenylated-[ThiS-Protein] <-> a ThiS sulfur-carrier protein + 2 H2O + (R,Z)- 2-(2-carboxy-4-methylthiazol-5(2H)-ylidene)ethyl phosphate  (intracellular)

349. MNXR20434_i, EC 2.7.7.42
   ATP + a glutamine synthase <-> diphosphate(3-) + adenylyl-glutamine synthase  (intracellular)
   Genes: MetaCyc_GHDX_1559_MONOMER

350. MNXR64146_i, EC 6.2.1.-
   diphosphate(3-) + AMP + a (R)-2-hydroxy straight chain 2,3,4-saturated fatty acyl CoA <-> CoA + ATP + a (R)-2-hydroxy straight chain 2,3,4-saturated fatty acid  (intracellular)

351. MNXR61616_i, EC 2.7.7.61
   2 H(+) + a citrate lyase apo-[acyl-carrier protein] + 2'-(5''-triphosphoribosyl)-3'-dephospho-CoA <-> diphosphate(3-) + a citrate lyase holo-[acyl-carrier protein]  (intracellular)
   Genes: MetaCyc_GHDX_1263_MONOMER

352. MNXR21418_i, EC 2.7.7.80
   a carboxy-adenylated small subunit of molybdopterin synthase + diphosphate(3-) <-> a small subunit of molybdopterin synthase + ATP  (intracellular)

353. MNXR63502_i, EC 2.7.7.75
   H(+) + ATP + molybdopterin(3-) <-> diphosphate(3-) + adenylyl-molybdopterin  (intracellular)
   Genes: MetaCyc_GHDX_1971_MONOMER

354. adenylyl-molybdopterin:molybdate molybdate transferase (AMP-forming), EC 2.10.1.1
   H(+) + molybdic acid + adenylyl-molybdopterin <-> 3 H(+) + AMP + H2O + MoO2-molybdopterin cofactor  (intracellular)
   Genes: MetaCyc_GHDX_1446_MONOMER

355. MNXR63935_i, EC 2.5.1.75
   Dimethylallyl diphosphate + polynucleotide <-> diphosphate(3-) + a tRNA containing N6-dimethylallyladenosine  (intracellular)
   Genes: MetaCyc_GHDX_1031_MONOMER

356. MNXR24304_i, EC 2.1.3.-
   diphosphate(3-) + AMP + MONOMER0-4166 + phosphate <-> carbamoyl phosphate(2-) + EG10487-MONOMER + ATP  (intracellular)
   Genes: MetaCyc_GHDX_1695_MONOMER

357. MNXR23556_i, EC 2.1.3.-
   carbamoyl phosphate(2-) + L-canaline <-> O-ureidohomoserine + phosphate  (intracellular)
   Genes: MetaCyc_GHDX_1579_MONOMER

358. MNXR20784_i, EC 6.3.4.5
   H(+) + canavaninosuccinate + diphosphate(3-) + AMP <-> O-ureidohomoserine + ATP + L-aspartate(1-)  (intracellular)
   Genes: MetaCyc_GHDX_1028_MONOMER

359. MNXR14612_i, EC 2.7.7.48, 2.7.7.6
   diphosphate(3-) + RNA <-> RNA + ribonucleoside triphosphate  (intracellular)
   Genes: MetaCyc_GHDX_48_MONOMER or MetaCyc_GHDX_49_MONOMER or MetaCyc_GHDX_502_MONOMER

360. MNXR17217_i, EC 2.7.7.56, 2.7.7.8
   RNA + ribonucleoside diphosphate <-> RNA + phosphate  (intracellular)
   Genes: MetaCyc_GHDX_2143_MONOMER or MetaCyc_GHDX_438_MONOMER

361. MNXR61660_i, EC 3.1.27.1, 3.1.27.5
   RNA + H2O <-> a 3' phosphooligonucleotide + nucleoside 3'-phosphate  (intracellular)
   Genes: MetaCyc_GHDX_556_MONOMER or MetaCyc_GHDX_952_MONOMER or MetaCyc_GHDX_1886_MONOMER or MetaCyc_GHDX_1915_MONOMER

362. 3'-Ribonucleotide phosphohydrolase, EC 3.1.3.31, 3.1.3.6
   H2O + nucleoside 3'-phosphate <-> ribonucleoside + phosphate  (intracellular)
   Genes: MetaCyc_GHDX_137_MONOMER or MetaCyc_GHDX_590_MONOMER

363. Nucleoside-2',3'-cyclic-phosphate 3'-nucleotidohydrolase, EC 3.1.4.16
   H2O + a nucleoside 2',3'-cyclic phosphate <-> H(+) + nucleoside 3'-phosphate  (intracellular)
   Genes: MetaCyc_GHDX_137_MONOMER

364. 2'-Deoxyribonucleoside triphosphate:oxydized-thioredoxin 2'-oxidoreductase, EC 1.17.4.2
   thioredoxin + ribonucleoside triphosphate <-> thioredoxin disulfide + H2O + 2'-deoxyribonucleoside triphosphate  (intracellular)
   Genes: MetaCyc_GHDX_1475_MONOMER

365. MNXR64198_i
   thioredoxin <-> thioredoxin disulfide + 2 e(-)  (intracellular)

366. 2'-Deoxyribonucleoside diphosphate:oxidized-thioredoxin 2'-oxidoreductase, EC 1.17.4.1
   thioredoxin + ribonucleoside diphosphate <-> thioredoxin disulfide + H2O + 2'-deoxyribonucleoside diphosphate  (intracellular)
   Genes: MetaCyc_GHDX_1535_MONOMER or MetaCyc_GHDX_1549_MONOMER

367. MNXR63926_i, EC 1.11.1.15
   thioredoxin + alkyl hydroperoxide <-> thioredoxin disulfide + H2O + a primary alcohol  (intracellular)
   Genes: MetaCyc_GHDX_397_MONOMER or MetaCyc_GHDX_408_MONOMER

368. phosphate-monoester phosphohydrolase, EC 3.1.3.1, 3.1.3.2
   a primary alcohol + phosphate <-> phosphate monoester (0) + H2O  (intracellular)
   Genes: MetaCyc_GHDX_1478_MONOMER or MetaCyc_GHDX_1641_MONOMER or MetaCyc_GHDX_1873_MONOMER

369. MNXR61891_i, EC 3.2.1.31
   acceptor beta-D-glucuronoside + H2O <-> a primary alcohol + D-glucuronate  (intracellular)

370. alcohol:azurin oxidoreductase, EC 1.1.9.1
   a primary alcohol + an oxidized azurin <-> aldehyde + a reduced azurin  (intracellular)
   Genes: MetaCyc_GHDX_171_MONOMER or MetaCyc_GHDX_387_MONOMER or MetaCyc_GHDX_619_MONOMER or MetaCyc_GHDX_1610_MONOMER or MetaCyc_GHDX_2181_MONOMER

371. MNXR37386_i, EC 1.1.2.7
   2 an oxidized cytochrome cL + a primary alcohol <-> 2 a reduced cytochrome cL + aldehyde  (intracellular)
   Genes: MetaCyc_GHDX_171_MONOMER or MetaCyc_GHDX_387_MONOMER or MetaCyc_GHDX_619_MONOMER or MetaCyc_GHDX_1610_MONOMER or MetaCyc_GHDX_2181_MONOMER

372. MNXR37387_i, EC 1.1.2.8
   a primary alcohol + 2 an oxidized cytochrome c550 <-> aldehyde + 2 a reduced cytochrome c550  (intracellular)
   Genes: MetaCyc_GHDX_171_MONOMER or MetaCyc_GHDX_387_MONOMER or MetaCyc_GHDX_619_MONOMER or MetaCyc_GHDX_1610_MONOMER or MetaCyc_GHDX_2181_MONOMER

373. primary_alcohol:NADP+ oxidoreductase, EC 1.1.1.2, 1.1.1.71
   H(+) + aldehyde + NADPH <-> NADP(+) + a primary alcohol  (intracellular)
   Genes: MetaCyc_GHDX_171_MONOMER or MetaCyc_GHDX_387_MONOMER or MetaCyc_GHDX_619_MONOMER or MetaCyc_GHDX_1610_MONOMER or MetaCyc_GHDX_2181_MONOMER

374. MNXR61450_i, EC 1.11.1.15
   [protein]-disulfide + H2O + a primary alcohol <-> alkyl hydroperoxide + 2 peptidyl-cysteine  (intracellular)
   Genes: MetaCyc_GHDX_408_MONOMER

375. MNXR62107_i, EC 1.8.1.-
   H2O + NAD(+) + a primary alcohol <-> H(+) + NADH(2-) + alkyl hydroperoxide  (intracellular)
   Genes: MetaCyc_GHDX_679_MONOMER or MetaCyc_GHDX_1199_MONOMER

376. fluoroacetaldehyde:NAD+ oxidoreductase, EC 1.2.1.69
   H2O + fluoroacetaldehyde + NAD(+) <-> 2 H(+) + NADH(2-) + fluoroacetate  (intracellular)

377. MNXR22918_i, EC 1.8.1.4
   H(+) + NADH(2-) + an [apo BCAA dehydrogenase E2 protein] N6-lipoyl-L-lysine <-> an [apo BCAA dehydrogenase E2 protein] N6-dihydrolipoyl-L-lysine + NAD(+)  (intracellular)
   Genes: MetaCyc_GHDX_986_MONOMER

378. 4-(phosphonooxy)threonine:NAD oxidoreductase, EC 1.1.1.262
   NADH(2-) + 3-ammonio-2-oxopropyl phosphate(1-) + CO(2) <-> 4-(phosphonooxy)-L-threonine + NAD(+)  (intracellular)
   Genes: MetaCyc_GHDX_1657_MONOMER or MetaCyc_GHDX_1669_MONOMER or MetaCyc_GHDX_2033_MONOMER

379. MNXR61473_i, EC 1.8.1.4
   H(+) + NADH(2-) + a [lipoyl-carrier protein] N6-lipoyl-L-lysine <-> a [lipoyl-carrier protein] N6-dihydrolipoyl-L-lysine + NAD(+)  (intracellular)
   Genes: MetaCyc_GHDX_986_MONOMER

380. MNXR22917_i, EC 1.8.1.4
   H(+) + NADH(2-) + a [2-oxoglutarate dehydrogenase E2 protein] N6-lipoyl-L-lysine <-> a [2-oxoglutarate dehydrogenase E2 protein] N6-dihydrolipoyl-L-lysine + NAD(+)  (intracellular)
   Genes: MetaCyc_GHDX_986_MONOMER or MetaCyc_GHDX_1637_MONOMER

381. MNXR63852_i, EC 2.3.1.61
   H(+) + a [2-oxoglutarate dehydrogenase E2 protein] N6-dihydrolipoyl-L-lysine + succinyl-CoA <-> CoA + a [2-oxoglutarate dehydrogenase E2 protein] N6-S-succinyldihydrolipoyl-L-lysine  (intracellular)
   Genes: MetaCyc_GHDX_1637_MONOMER or MetaCyc_GHDX_985_MONOMER

382. MNXR19607_i, EC 1.2.4.2
   2 H(+) + a [2-oxoglutarate dehydrogenase E2 protein] N6-lipoyl-L-lysine + 2-oxoglutarate <-> a [2-oxoglutarate dehydrogenase E2 protein] N6-S-succinyldihydrolipoyl-L-lysine + CO(2)  (intracellular)
   Genes: MetaCyc_GHDX_1637_MONOMER

383. MNXR61836_i, EC 2.3.1.37
   H(+) + glycine + succinyl-CoA <-> CoA + CO(2) + 5-aminolevulinate  (intracellular)

384. MNXR3069_i, EC 1.1.1.42
   D-threo-isocitrate(3-) + NADP(+) <-> CO(2) + 2-oxoglutarate + NADPH  (intracellular)
   Genes: MetaCyc_GHDX_1988_MONOMER

385. MNXR61625_i
   CoA + 2-oxoglutarate + NAD(+) <-> NADH(2-) + CO(2) + succinyl-CoA  (intracellular)
   Genes: MetaCyc_GHDX_1637_MONOMER

386. MNXR64196_i, EC 2.3.1.117
   H2O + (S)-2,3,4,5-tetrahydrodipicolinate(2-) + succinyl-CoA <-> CoA + L-2-succinylamino-6-oxoheptanedioate(3-)  (intracellular)
   Genes: MetaCyc_GHDX_1456_MONOMER

387. MNXR64187_i, EC 6.2.1.5
   ADP + phosphate + succinyl-CoA <-> CoA + succinate(2-) + ATP  (intracellular)
   Genes: MetaCyc_GHDX_1634_MONOMER or MetaCyc_GHDX_1635_MONOMER

388. R02508, EC 2.5.1.48
   H(+) + succinate(2-) + cystathionine <-> L-cysteine zwitterion + O-succinyl-L-homoserinate(1-)  (intracellular)
   Genes: Asuc_1846

389. MNXR21031_i
   (5-hydroxyindol-3-yl)acetaldehyde + L-cysteine zwitterion <-> 5-hydroxyindole thiazolidine carboxylate + H2O  (intracellular)

390. MNXR61980_i, EC 2.3.1.46
   CoA + O-succinyl-L-homoserinate(1-) <-> L-homoserine zwitterion + succinyl-CoA  (intracellular)

391. MNXR61879_i, EC 2.3.1.109
   H(+) + CoA + N(2)-(3-carboxylatopropionyl)-L-arginine(1-) <-> L-argininium(1+) + succinyl-CoA  (intracellular)

392. MNXR64188_i, EC 6.2.1.4
   H(+) + CoA + succinate(2-) + GTP <-> GDP(2-) + phosphate + succinyl-CoA  (intracellular)
   Genes: MetaCyc_GHDX_1634_MONOMER

393. MNXR55552_i, EC 2.7.6.5
   H(+) + guanosine 3',5'-bis(diphosphate) + AMP <-> ATP + GDP(2-)  (intracellular)
   Genes: MetaCyc_GHDX_203_MONOMER

394. MNXR63988_i, EC 1.17.4.-
   H2O + dGDP + an oxidized NrdH glutaredoxin-like protein <-> GDP(2-) + a reduced NrdH glutaredoxin-like protein  (intracellular)

395. MNXR63987_i, EC 1.17.4.-
   H2O + dADP + an oxidized NrdH glutaredoxin-like protein <-> ADP + a reduced NrdH glutaredoxin-like protein  (intracellular)

396. MNXR62119_i, EC 1.17.4.-
   CDP + an oxidized NrdH glutaredoxin-like protein <-> H2O + dCDP + a reduced NrdH glutaredoxin-like protein  (intracellular)

397. MNXR63986_i, EC 1.17.4.-
   UDP + a reduced NrdH glutaredoxin-like protein <-> H2O + dUDP + an oxidized NrdH glutaredoxin-like protein  (intracellular)

398. Itaconate:CoA ligase (GDP-forming), EC 6.2.1.4
   H(+) + CoA + itaconate(2-) + GTP <-> itaconyl-CoA(5-) + GDP(2-) + phosphate  (intracellular)
   Genes: MetaCyc_GHDX_1634_MONOMER

399. MNXR22886_i, EC 4.1.1.72
   H(+) + 3-methyl-2-oxobutanoate <-> CO(2) + isobutyraldehyde  (intracellular)
   Genes: MetaCyc_GHDX_1092_MONOMER

400. MNXR24112_i, EC 1.2.4.1
   H(+) + pyruvate + a [pyruvate dehydrogenase E2 protein] N6-lipoyl-L-lysine <-> CO(2) + a [pyruvate dehydrogenase E2 protein] N6-S-acetyldihydrolipoyl-L-lysine  (intracellular)
   Genes: MetaCyc_GHDX_984_MONOMER

401. MNXR62612_i
   Thiamine diphosphate + a [pyruvate dehydrogenase E2 protein] N6-S-acetyldihydrolipoyl-L-lysine <-> a [pyruvate dehydrogenase E2 protein] N6-lipoyl-L-lysine + 2-Hydroxyethyl-ThPP  (intracellular)
   Genes: MetaCyc_GHDX_984_MONOMER

402. 2-Acetolactate pyruvate-lyase (carboxylating), EC 2.2.1.6
   pyruvate + 2-Hydroxyethyl-ThPP <-> H(+) + 2-acetyllactate + Thiamine diphosphate  (intracellular)
   Genes: Asuc_0413 or Asuc_0414 or Asuc_1039 or Asuc_1040

403. MNXR57101_i, EC 2.7.6.2
   H(+) + AMP + Thiamine diphosphate <-> ATP + thiamine(1+)  (intracellular)

404. MNXR5047_i, EC 3.1.3.2
   H2O + thiamine(1+) monophosphate(2-) <-> thiamine(1+) + phosphate  (intracellular)
   Genes: MetaCyc_GHDX_1478_MONOMER or MetaCyc_GHDX_1641_MONOMER

405. MNXR5103_i, EC 2.7.1.89
   H(+) + thiamine(1+) monophosphate(2-) + ADP <-> ATP + thiamine(1+)  (intracellular)

406. R03758, EC 1.1.1.103
   2 H(+) + L-2-amino-3-oxobutanoate <-> ammonioacetone + CO(2)  (intracellular)

407. Dihydrolipoamide:NAD+ oxidoreductase, EC 1.8.1.4
   H(+) + NADH(2-) + lipoamide <-> (R)-dihydrolipoamide + NAD(+)  (intracellular)
   Genes: MetaCyc_GHDX_986_MONOMER

408. MNXR23934_i, EC 1.3.1.9
   H(+) + NADH(2-) + a trans-octadec-2-enoyl-[acp] <-> a stearoyl-[acp] + NAD(+)  (intracellular)

409. MNXR63775_i, EC 3.1.2.14
   H2O + a stearoyl-[acp] <-> H(+) + stearate + holo-[acyl-carrier protein]  (intracellular)

410. MNXR37890_i, EC 3.1.2.14
   H(+) + cis-vaccenate + holo-[acyl-carrier protein] <-> a cis-vaccenoyl-[acp] + H2O  (intracellular)

411. MNXR23894_i
   H(+) + a cis-vaccen-2-enoyl-[acp] + NADPH <-> a cis-vaccenoyl-[acp] + NADP(+)  (intracellular)

412. MNXR19616_i, EC 1.1.1.100
   H(+) + NADPH + a 3-oxoacyl-[acp] <-> NADP(+) + a (3R)-3-hydroxyacyl-[acyl-carrier protein]  (intracellular)

413. MNXR19611_i, EC 4.2.1.59
   H2O + a trans-2-enoyl-[acyl-carrier protein] <-> a (3R)-3-hydroxyacyl-[acyl-carrier protein]  (intracellular)

414. MNXR62581_i, EC 1.6.5.2
   H(+) + plastoquinone-9 + NADPH <-> plastoquinol-9 + NADP(+)  (intracellular)

415. MNXR24381_i, EC 1.3.1.-
   a (1'-hydroxy-3',5'-dioxo-2'-(3''-oxobutanoyl)cyclohexyl)-3,5-dioxohexanethioate-[PKS-acp] + NADPH <-> a (1',5'-dihydroxy-3'-oxo-2'-(3''-oxobutanoyl)cyclohexyl)-3,5-dioxohexanethioate-[PKS-acp] + NADP(+)  (intracellular)
   Genes: MetaCyc_GHDX_329_MONOMER or MetaCyc_GHDX_1605_MONOMER or MetaCyc_GHDX_1933_MONOMER or MetaCyc_GHDX_2170_MONOMER or MetaCyc_GHDX_2171_MONOMER

416. S-(hydroxymethyl)glutathione:NADP+ oxidoreductase, EC 1.1.1.284
   H(+) + NADPH + S-formylglutathionate(1-) <-> S-(hydroxymethyl)glutathione(1-) + NADP(+)  (intracellular)
   Genes: MetaCyc_GHDX_75_MONOMER

417. MNXR23892_i, EC 1.1.1.100
   H(+) + a 3-oxo-cis-vaccenoyl-[acp] + NADPH <-> a (R)-3-hydroxy-cis-vaccenoyl-[acp] + NADP(+)  (intracellular)

418. MNXR23893_i, EC 4.2.1.59
   a (R)-3-hydroxy-cis-vaccenoyl-[acp] <-> a cis-vaccen-2-enoyl-[acp] + H2O  (intracellular)

419. MNXR5632_i, EC 1.1.1.-, 1.1.1.42
   H(+) + oxalatosuccinate(3-) + NADPH <-> D-threo-isocitrate(3-) + NADP(+)  (intracellular)

420. MNXR444_i, EC 4.2.1.3
   H2O + cis-aconitate(3-) <-> D-threo-isocitrate(3-)  (intracellular)

421. RXN-14047
   citrate <-> D-threo-isocitrate(3-)  (intracellular)
   Genes: MetaCyc_GHDX_197_MONOMER

422. 2-dehydro-D-gluconate:NADP+ 2-oxidoreductase, EC 1.1.1.274
   H(+) + NADPH + 2,5-didehydro-D-gluconate <-> NADP(+) + 2-dehydro-D-gluconate  (intracellular)
   Genes: MetaCyc_GHDX_70_MONOMER

423. protein-dithiol:NADP+ oxidoreductase, EC 1.8.1.8
   H(+) + [protein]-disulfide + NADPH <-> [protein]-dithiol + NADP(+)  (intracellular)
   Genes: MetaCyc_GHDX_1210_MONOMER

424. MNXR37010_i, EC 1.1.1.200
   H(+) + beta-D-glucose 6-phosphate(2-) + NADPH <-> NADP(+) + D-sorbitol-6-phosphate  (intracellular)
   Genes: MetaCyc_GHDX_455_MONOMER

425. MNXR37479_i
   intracellular S0 + holo-[acyl-carrier protein] <-> a perthiol + intracellular S0  (intracellular)

426. MNXR37480_i
   a DsrEFH complex + a perthiol <-> [DsrEFH complex] persulfide + holo-[acyl-carrier protein]  (intracellular)

427. MNXR21810_i
   a DsrEFH complex + [DsrC] persulfide <-> [DsrEFH complex] persulfide + a DsrC sulfur carrier protein  (intracellular)

428. MNXR21790_i, EC 1.8.99.1
   3 H2O + [DsrC] persulfide <-> HSO(3)(-) + a DsrC sulfur carrier protein  (intracellular)
   Genes: MetaCyc_GHDX_1757_MONOMER or MetaCyc_GHDX_1758_MONOMER

429. MNXR21792_i
   a DsrC protein with an intramolecular disulfide bond <-> a DsrC sulfur carrier protein  (intracellular)

430. MNXR23192_i
   H(+) + HSO(3)(-) <-> HSO(3)(-)  (intracellular)

431. MNXR21811_i, EC 1.8.99.1
   3 H2O + [DsrC] persulfide <-> HSO(3)(-) + a DsrC protein with an intramolecular disulfide bond  (intracellular)
   Genes: MetaCyc_GHDX_1757_MONOMER or MetaCyc_GHDX_1758_MONOMER

432. MNXR37478_i
   a DsrC protein with an intramolecular disulfide bond + hydrogen sulfide <-> [DsrC] persulfide  (intracellular)

433. MNXR62017_i, EC 2.3.1.39
   H(+) + holo-[acyl-carrier protein] + malonyl-CoA <-> CoA + a malonyl-[acp]  (intracellular)
   Genes: MetaCyc_GHDX_2082_MONOMER

434. MNXR38093_i, EC 2.3.1.191
   H(+) + UDP-2,3-bis(3-hydroxytetradecanoyl)-D-glucosamine(2-) + holo-[acyl-carrier protein] <-> UDP-3-O-[(3R)-3-hydroxytetradecanoyl]-D-glucosamine(1-) + an (3R)-3-hydroxymyristoyl-[acp]  (intracellular)
   Genes: MetaCyc_GHDX_2042_MONOMER

435. MNXR23879_i, EC 4.2.1.59
   H2O + a trans tetradec-2-enoyl-[acp] <-> an (3R)-3-hydroxymyristoyl-[acp]  (intracellular)
   Genes: MetaCyc_GHDX_1975_MONOMER

436. MNXR38007_i, EC 2.3.1.51
   1-palmitoyl-sn-glycerol 3-phosphate + a palmitoyl-[acp] <-> dipalmitoyl phosphatidate + holo-[acyl-carrier protein]  (intracellular)
   Genes: MetaCyc_GHDX_2153_MONOMER

437. RXN-13872
   NAD(+) <-> cyclic ADP-ribose: C15H20N5O13P2 + nicotinamide  (intracellular)

438. RXN-13873
   cyclic ADP-ribose: C15H20N5O13P2 + H2O <-> ADP-D-ribose + H(+)  (intracellular)

439. MNXR61487_i, EC 2.1.1.63
   a DNA containing 6-O-methylguanine + peptidyl-cysteine <-> DNA (without 6-O-methylguanine) + a protein-S-methyl-L-cysteine  (intracellular)
   Genes: MetaCyc_GHDX_1137_MONOMER or MetaCyc_GHDX_1984_MONOMER

440. MNXR61965_i, EC 5.3.1.12
   keto-D-fructuronate <-> D-glucuronate  (intracellular)
   Genes: MetaCyc_GHDX_157_MONOMER

441. ATP:nucleoside-diphosphate phosphotransferase, EC 2.7.4.6
   H(+) + ATP + ribonucleoside diphosphate <-> ribonucleoside triphosphate + ADP  (intracellular)
   Genes: MetaCyc_GHDX_868_MONOMER

442. MNXR63196_i, EC 6.3.4.19
   2 H(+) + diphosphate(3-) + AMP + a [tRNAIle2]-2-lysidine34 <-> a [tRNAIle2]-cytidine34 + ATP + L-lysinium(1+)  (intracellular)
   Genes: MetaCyc_GHDX_1190_MONOMER

443. O-acetyl-L-homoserine:methanethiol 3-amino-3-carboxypropyltransferase, EC 2.5.1.49, 4.2.99.10
   H(+) + acetate + L-methionine zwitterion <-> methanethiol + O-acetyl-L-homoserine zwitterion  (intracellular)
   Genes: MetaCyc_GHDX_1693_MONOMER

444. RXN-14007
   1-methylthio-xylulose 5-phosphate: C6H11O7PS + 2 H(+) <-> 1-deoxy-D-xylulose 5-phosphate(2-) + methanethiol  (intracellular)

445. MNXR62049_i, EC 1.9.6.1
   nitrite + ferricytochrome <-> nitrate + ferrocytochrome  (intracellular)

446. MNXR19333_i, EC 1.13.12.16
   nitroethane + dioxygen <-> nitrite + acetaldehyde + MNXM9214_i  (intracellular)
   Genes: MetaCyc_GHDX_1599_MONOMER or MetaCyc_GHDX_1728_MONOMER

447. fluoroacetaldehyde:L-threonine aldehydetransferase, EC 2.2.1.8
   4-fluoro-L-threonine zwitterion + acetaldehyde <-> L-threonine zwitterion + fluoroacetaldehyde  (intracellular)

448. MNXR1047_i, EC 1.11.1.6
   2 H2O + acetaldehyde <-> hydrogen peroxide + ethanol  (intracellular)
   Genes: MetaCyc_GHDX_682_MONOMER

449. MNXR23435_i, EC 3.1.3.1
   ethanol + phosphate <-> ethyl phosphate(2-) + H2O  (intracellular)
   Genes: MetaCyc_GHDX_1873_MONOMER

450. MNXR55516_i, EC 1.1.5.3, 1.1.99.5
   Ubiquinone-8 + sn-glycerol 3-phosphate(2-) <-> ubiquinol-8 + glycerone phosphate  (intracellular)
   Genes: MetaCyc_GHDX_215_MONOMER or MetaCyc_GHDX_217_MONOMER or MetaCyc_GHDX_216_MONOMER

451. MNXR49865_i, EC 1.1.5.3
   glycerone phosphate + an electron-transfer-related quinol <-> an electron-transfer-related quinone + sn-glycerol 3-phosphate(2-)  (intracellular)
   Genes: MetaCyc_GHDX_215_MONOMER or MetaCyc_GHDX_217_MONOMER or MetaCyc_GHDX_216_MONOMER

452. MNXR49244_i, EC 1.1.5.-
   pyruvate + an electron-transfer-related quinol <-> an electron-transfer-related quinone + (R)-lactate  (intracellular)
   Genes: MetaCyc_GHDX_5_MONOMER

453. RXN-13805
   hexadecanedioyl-CoA: C37H60N7O19P3S + sn-glycerol 3-phosphate(2-) <-> CoA + 1-C16:0-DCA-2-LPA: C19H35O9P  (intracellular)
   Genes: MetaCyc_GHDX_2084_MONOMER

454. MNXR63856_i
   sn-glycerol 1-phosphate(2-) + a diacylglycerol prolipoprotein <-> a prolipoprotein + sn-glycerol 3-phosphate(2-)  (intracellular)
   Genes: MetaCyc_GHDX_758_MONOMER

455. MNXR61799_i, EC 3.4.23.36
   a prolipoprotein + H2O <-> a cleaved lipoprotein signal peptide + lipoprotein  (intracellular)
   Genes: MetaCyc_GHDX_1955_MONOMER

456. MNXR22215_i
   2 Fe(2+) + 2 dioxygen <-> 2 Fe(3+) + 2 superoxide  (intracellular)

457. MNXR62621_i
   H(+) + Fe(2+) + hydrogen peroxide <-> Fe(3+) + H2O + hydroxyl  (intracellular)

458. MNXR62372_i
   H(+) + 8-oxo-dGTP <-> dGTP(3-) + hydroxyl  (intracellular)

459. MNXR62371_i
   H(+) + 8-oxo-GTP <-> GTP + hydroxyl  (intracellular)

460. superoxide:superoxide oxidoreductase, EC 1.15.1.1
   2 H(+) + 2 superoxide <-> hydrogen peroxide + dioxygen  (intracellular)
   Genes: MetaCyc_GHDX_696_MONOMER or MetaCyc_GHDX_834_MONOMER

461. MNXR22261_i, EC 1.4.3.19
   H(+) + 2-iminoacetate + hydrogen peroxide <-> glycine + dioxygen  (intracellular)

462. MNXR36124_i, EC 3.4.11.2
   S-alkyl-L-cysteine + glycine <-> a [Cys-Gly]-S-conjugate + H2O  (intracellular)
   Genes: MetaCyc_GHDX_1452_MONOMER

463. MNXR63160_i, EC 3.4.11.2
   H2O + 4-hydroxy-2-nonenal-[Cys-Gly] conjugate <-> glycine + 4-hydroxy-2-nonenal-[L-Cys] conjugate  (intracellular)

464. R09996
   dioxygen + dinitrogen <-> 2 nitric oxide  (intracellular)

465. MNXR22505_i, EC 4.3.2.1
   L-canavanine + fumarate(2-) <-> canavaninosuccinate  (intracellular)
   Genes: MetaCyc_GHDX_265_MONOMER

466. MNXR22346_i, EC 3.1.2.-
   H2O + 3-[(3aS,4S,5R,7aS)-5-hydroxy-7a-methyl-1-oxo-octahydro-1H-inden-4-yl]-3-oxopropanoyl-CoA <-> H(+) + 3-[(3aS,4S,5R,7aS)-5-hydroxy-7a-methyl-1-oxo-octahydro-1H-indene-4-carboxylate + acetyl-CoA(4-)  (intracellular)

467. MNXR19372_i, EC 2.3.1.128
   CoA + a ribosomal protein-N-acetyl-L-alanine <-> acetyl-CoA(4-) + a ribosomal protein-L-alanine  (intracellular)
   Genes: MetaCyc_GHDX_1511_MONOMER

468. MNXR63000_i
   H(+) + CoA + H2O + N-acetylglutaminylglutamine <-> acetyl-CoA(4-) + 2 L-glutamine zwitterion  (intracellular)

469. MNXR63001_i
   L-glutamate + N-acetylglutaminylglutamine amide <-> L-glutamine zwitterion + N-acetylglutaminylglutamine  (intracellular)
   Genes: MetaCyc_GHDX_664_MONOMER or MetaCyc_GHDX_1847_MONOMER

470. MNXR36807_i, EC 2.6.1.50
   1-ammonio-1-deoxy-scyllo-inositol + 2-oxoglutaramate <-> L-glutamine zwitterion + 2D-2,3,5/4,6-pentahydroxycyclohexanone  (intracellular)
   Genes: MetaCyc_GHDX_120_MONOMER